One subsystem of Model Exported from COBRA Toolbox (hongzhonglu/yeast_GEM_multi_omics_analysis), a genome-scale metabolic model of Saccharomyces cerevisiae S288C: 14 reactions and 13 genes.

1. 3-methyl-2-oxobutanoate decarboxylase
   3-methyl-2-oxobutanoate + H+ → CO2 + isobutyraldehyde  (cytoplasm)
   Genes: PDC6 or PDC1 or PDC5

2. aldehyde dehydrogenase (isobutyl alcohol, NAD)
   H+ + isobutyraldehyde + NADH → isobutanol + NAD  (cytoplasm)
   Genes: ADH5 or SFA1 or ADH1

3. aldehyde dehydrogenase (isobutyl alcohol, NADP)
   H+ + isobutyraldehyde + NADPH → isobutanol + NADP(+)  (cytoplasm)
   Genes: ADH7 or ADH6

4. 3-methyl-2-oxopentanoate decarboxylase
   (S)-3-methyl-2-oxopentanoate + H+ → 2-methylbutanal + CO2  (cytoplasm)
   Genes: THI3 or PDC6 or PDC1 or PDC5

5. aldehyde dehydrogenase (2-methylbutanol, NAD)
   2-methylbutanal + H+ + NADH → 2-methylbutanol + NAD  (cytoplasm)
   Genes: ADH5 or SFA1 or ADH1

6. aldehyde dehydrogenase (2-methylbutanol, NADP)
   2-methylbutanal + H+ + NADPH → 2-methylbutanol + NADP(+)  (cytoplasm)
   Genes: ADH7 or YPR1 or ADH6

7. aldehyde dehydrogenase (2-methylbutanol, NAD)
   2-methylbutanal + H+ + NADH → 2-methylbutanol + NAD  (cytoplasm)
   Genes: ADH4 or ADH3

8. aldehyde dehydrogenase (isoamyl alcohol, NAD)
   3-methylbutanal + H+ + NADH → isoamylol + NAD  (cytoplasm)
   Genes: ADH5 or SFA1 or ADH1
   Note: MetaNetX ID curated (PR #220)

9. aldehyde dehydrogenase (isoamyl alcohol, NAD)
   3-methylbutanal + H+ + NADH → isoamylol + NAD  (cytoplasm)
   Genes: ADH4 or ADH3
   Note: MetaNetX ID curated (PR #220)

10. aldehyde dehydrogenase (isoamyl alcohol, NADP)
   3-methylbutanal + H+ + NADPH → isoamylol + NADP(+)  (cytoplasm)
   Genes: ADH7 or ADH6
   Note: MetaNetX ID curated (PR #220)

11. aldehyde dehydrogenase (isobutyl alcohol, NAD)
   H+ + isobutyraldehyde + NADH → isobutanol + NAD  (cytoplasm)
   Genes: ADH4 or ADH3

12. ethyl acetate-hydrolyzing esterase
   ethyl acetate + H2O → acetate + ethanol + H+  (cytoplasm)
   Genes: IAH1

13. isoamyl acetate-hydrolyzing esterase
   H2O + isoamyl acetate → acetate + H+ + isoamylol  (cytoplasm)
   Genes: IAH1

14. isobutyl acetate-hydrolyzing esterase
   H2O + isobutyl acetate → acetate + H+ + isobutanol  (cytoplasm)
   Genes: IAH1

Subsystem: Complex alcohol metabolism